One subsystem of 189426.0 (lanl/friendlyNets), a genome-scale metabolic model of Paenibacillus odorifer: 6 reactions and 10 genes.
The model file names no subsystems; reactions are grouped by the subsystem or pathway that their identifiers have in BiGG, VMH, KEGG or MetaCyc, so a group may be only a fragment of its pathway.

1. ammonium-hydroxide:NADP+ oxidoreductase, EC 1.6.6.-, 1.7.1.15, 1.7.1.4
   3 NADH + 5 H+ + Nitrite -> 2 H2O + 3 NAD + NH3  (cytosol)
   Genes: AIQ73640.1 or ((AIQ74150.1 or AIQ75699.1) and (AIQ74151.1 or AIQ75698.1))

2. carbonate hydro-lyase (carbon-dioxide-forming), EC 4.2.1.1
   H+ + H2CO3 <-> H2O + CO2  (cytosol)
   Genes: AIQ75121.1

3. ammonia:NAD+ oxidoreductase, EC 1.7.1.10, 1.7.99.1
   H2O + NAD + NH3 <-> Hydroxylamine + NADH + 2 H+  (cytosol)
   Genes: AIQ75204.1

4. reduced ferredoxin:dinitrogen oxidoreductase (ATP-hydrolysing), EC 1.18.6.1
   N2 + 16 H2O + 16 ATP + 8 Reducedferredoxin -> 16 ADP + 16 Phosphate + 2 NH3 + 6 H+ + 8 Oxidizedferredoxin + H2  (cytosol)
   Genes: AIQ76250.1 or AIQ76252.1 or AIQ76251.1

5. Nitrite reductase (NAD(P)H), EC 1.7.1.4
   3 NADPH + 5 H+ + Nitrite -> 2 H2O + 3 NADP + NH3  (cytosol)
   Genes: AIQ74150.1 or AIQ75699.1 or AIQ74151.1 or AIQ75698.1 or AIQ73640.1

6. carbamate hydro-lyase, EC 3.5.1.110, 4.2.1.104
   Carbamate + 2 H+ -> CO2 + NH3  (cytosol)

Subsystem: Nitrogen metabolism